A KEGG organism pathway
Organism: Pandoraea norimbergensis (Prokaryotes > Bacteria > Betaproteobacteria > Pandoraea) (part 7 of 8)
Projected from a reference pathway through KEGG orthologs, so not all of it need apply to this organism.

Further reactions:
  N-Acetyl-D-glucosamine <=> N-Acetyl-alpha-D-glucosamine 1-phosphate. N-Acetyl-D-glucosamine + ATP <=> N-Acetyl-alpha-D-glucosamine 1-phosphate + ADP (R08968, EC 2.7.1.162, 2.7.1.-). Catalysed by N-acetylmuramate 1-kinase: AT302_04795.
  Chitobiose <=> N-Acetyl-D-glucosamine. Chitobiose + H2O <=> 2 N-Acetyl-D-glucosamine (R00022, EC 3.2.1.52). Catalysed by beta-N-acetylhexosaminidase: AT302_03615.
  Uroporphyrinogen I <=> Coproporphyrinogen I. Uroporphyrinogen I <=> Coproporphyrinogen I + 4 CO2 (R04972, EC 4.1.1.37). Catalysed by uroporphyrinogen decarboxylase: AT302_07250.
  Heme <=> Heme O. Heme + H2O + trans,trans-Farnesyl diphosphate <=> Heme O + Diphosphate (R07411, EC 2.5.1.141). Catalysed by heme o synthase: AT302_10910.
  Heme O <=> Heme A. Heme O + H2O + 2 Acceptor <=> Heme A + 2 Reduced acceptor (R07412, EC 1.17.99.9). Catalysed by heme a synthase: AT302_10905.
  L-Proline <=> 1-Pyrroline-2-carboxylate. L-Proline + NAD+ <=> 1-Pyrroline-2-carboxylate + NADH + H+ (R01246, EC 1.5.1.1). Catalysed by 1-piperideine-2-carboxylate/1-pyrroline-2-carboxylate reductase [NAD(P)H]: AT302_07940.
  L-Proline <=> 1-Pyrroline-2-carboxylate. L-Proline + NADP+ <=> 1-Pyrroline-2-carboxylate + NADPH + H+ (R01249, EC 1.5.1.1). Catalysed by 1-piperideine-2-carboxylate/1-pyrroline-2-carboxylate reductase [NAD(P)H]: AT302_07940.
  Hydroxyproline <=> L-1-Pyrroline-3-hydroxy-5-carboxylate. Hydroxyproline + NAD+ <=> L-1-Pyrroline-3-hydroxy-5-carboxylate + NADH + H+ (R03291, EC 1.5.1.2). Catalysed by pyrroline-5-carboxylate reductase: AT302_03245.
  Hydroxyproline <=> L-1-Pyrroline-3-hydroxy-5-carboxylate. Hydroxyproline + NADP+ <=> L-1-Pyrroline-3-hydroxy-5-carboxylate + NADPH + H+ (R03293, EC 1.5.1.2). Catalysed by pyrroline-5-carboxylate reductase: AT302_03245.
  L-Proline <=> D-Proline (R01255, EC 5.1.1.4). Catalysed by proline racemase: AT302_00105.
  alpha-D-Ribose 1-phosphate <=> D-Ribose 5-phosphate (R01057, EC 5.4.2.2). Catalysed by phosphoglucomutase: AT302_27060; phosphomannomutase / phosphoglucomutase: AT302_04425.
  UMP <=> UTP. UTP + H2O <=> UMP + Diphosphate (R00662, EC 3.6.1.-). Catalysed by nucleoside triphosphate pyrophosphatase: AT302_02275.
  UMP <=> Uridine. UMP + H2O <=> Uridine + Orthophosphate (R00963, EC 3.1.3.5). Catalysed by 5'-nucleotidase: AT302_12600; 5'/3'-nucleotidase: AT302_24030.
  UMP <=> Uracil. UMP + Diphosphate <=> Uracil + 5-Phospho-alpha-D-ribose 1-diphosphate (R00966, EC 2.4.2.9). Catalysed by uracil phosphoribosyltransferase: AT302_02200.
  Riboflavin <=> FMN. FMN + H2O <=> Riboflavin + Orthophosphate (R00548, EC 3.1.3.2). Catalysed by 4-phytase / acid phosphatase: AT302_02035, AT302_12140; acid phosphatase (class A): AT302_13365, AT302_20590.
  Thiamin diphosphate <=> Thiamin monophosphate. Thiamin diphosphate + H2O <=> Thiamin monophosphate + Orthophosphate (R00615, EC 3.6.1.-). Catalysed by ribosome biogenesis GTPase / thiamine phosphate phosphatase: AT302_25295.
  Thiamin diphosphate <=> Thiamin triphosphate. Thiamin diphosphate + ADP <=> Thiamin triphosphate + AMP (R11319, EC 2.7.4.3). Catalysed by adenylate kinase: AT302_02880.
  Inositol 1-phosphate <=> myo-Inositol. Inositol 1-phosphate + H2O <=> myo-Inositol + Orthophosphate (R01185, EC 3.1.3.25). Catalysed by myo-inositol-1(or 4)-monophosphatase: AT302_02060, AT302_24245.
  Menaquinone <=> Menaquinol. Menaquinone + H+ + NADH <=> Menaquinol + NAD+ (R02964, EC 1.6.5.2). Catalysed by NAD(P)H dehydrogenase (quinone): AT302_04200; NAD(P)H dehydrogenase (quinone): AT302_02365, AT302_14585, AT302_17135, AT302_19925, AT302_22500.
  4-Hydroxybenzoate <=> 4-Hydroxybenzaldehyde. 4-Hydroxybenzaldehyde + NAD+ + H2O <=> 4-Hydroxybenzoate + NADH + H+ (R01293, EC 1.2.1.28). Catalysed by benzaldehyde dehydrogenase (NAD): AT302_09240.
  4-Hydroxybenzoate <=> 3,4-Dihydroxybenzoate. 4-Hydroxybenzoate + Oxygen + NADPH + H+ <=> 3,4-Dihydroxybenzoate + NADP+ + H2O (R01298, EC 1.14.13.2). Catalysed by p-hydroxybenzoate 3-monooxygenase: AT302_01560.
  2-Polyprenyl-6-methoxyphenol <=> 2-Polyprenyl-6-methoxy-1,4-benzoquinone. 2-Polyprenyl-6-methoxyphenol + Oxygen <=> 2-Polyprenyl-6-methoxy-1,4-benzoquinone + H2O (R08773, EC 1.14.13.-). Catalysed by 2-octaprenyl-6-methoxyphenol hydroxylase: AT302_04810.
  2-Polyprenyl-6-methoxy-1,4-benzoquinone <=> 2-Polyprenyl-3-methyl-6-methoxy-1,4-benzoquinone. 2-Polyprenyl-6-methoxy-1,4-benzoquinone + S-Adenosyl-L-methionine <=> 2-Polyprenyl-3-methyl-6-methoxy-1,4-benzoquinone + S-Adenosyl-L-homocysteine (R08774). Catalysed by demethylmenaquinone methyltransferase / 2-methoxy-6-polyprenyl-1,4-benzoquinol methylase: AT302_12650.
  2-Polyprenyl-3-methyl-6-methoxy-1,4-benzoquinone <=> 2-Polyprenyl-3-methyl-5-hydroxy-6-methoxy-1,4-benzoquinone. 2-Polyprenyl-3-methyl-6-methoxy-1,4-benzoquinone + Reduced acceptor + Oxygen <=> 2-Polyprenyl-3-methyl-5-hydroxy-6-methoxy-1,4-benzoquinone + Acceptor + H2O (R08775, EC 1.14.13.-). Catalysed by 3-demethoxyubiquinol 3-hydroxylase: AT302_05305.
  Links Ubiquinol and Ubiquinone. 2 Ubiquinol + Oxygen + 4 H+ <=> 2 Ubiquinone + 2 H2O + 4 H+ (R11325, EC 7.1.1.7). Catalysed by cytochrome bd ubiquinol oxidase subunit I: AT302_10930; cytochrome bd ubiquinol oxidase subunit II: AT302_10925, AT302_16445.
  Links Ubiquinol and Ubiquinone. 2 Ubiquinol + Oxygen + 8 H+ <=> 2 Ubiquinone + 2 H2O + 8 H+ (R11335, EC 7.1.1.3). Catalysed by cytochrome o ubiquinol oxidase subunit II: AT302_14800, AT302_26755; cytochrome o ubiquinol oxidase subunit I: AT302_01725, AT302_14805, AT302_26750.
  meso-2,6-Diaminoheptanedioate <=> UDP-N-acetylmuramoyl-L-alanyl-gamma-D-glutamyl-meso-2,6-diaminopimelate. ATP + UDP-N-acetylmuramoyl-L-alanyl-D-glutamate + meso-2,6-Diaminoheptanedioate <=> ADP + Orthophosphate + UDP-N-acetylmuramoyl-L-alanyl-gamma-D-glutamyl-meso-2,6-diaminopimelate (R02788, EC 6.3.2.13). Catalysed by UDP-N-acetylmuramoyl-L-alanyl-D-glutamate--2,6-diaminopimelate ligase: AT302_05280.
  UDP-N-acetylmuramoyl-L-alanyl-gamma-D-glutamyl-meso-2,6-diaminopimelate <=> UDP-N-acetylmuramoyl-L-alanyl-D-glutamyl-6-carboxy-L-lysyl-D-alanyl-D-alanine. ATP + UDP-N-acetylmuramoyl-L-alanyl-gamma-D-glutamyl-meso-2,6-diaminopimelate + D-Alanyl-D-alanine <=> ADP + Orthophosphate + UDP-N-acetylmuramoyl-L-alanyl-D-glutamyl-6-carboxy-L-lysyl-D-alanyl-D-alanine (R04617, EC 6.3.2.10). Catalysed by UDP-N-acetylmuramoyl-tripeptide--D-alanyl-D-alanine ligase: AT302_05275.
  UDP-N-acetylmuramoyl-L-alanyl-D-glutamyl-6-carboxy-L-lysyl-D-alanyl-D-alanine <=> Undecaprenyl-diphospho-N-acetylmuramoyl-L-alanyl-D-glutamyl-meso-2,6-diaminopimeloyl-D-alanyl-D-alanine. UDP-N-acetylmuramoyl-L-alanyl-D-glutamyl-6-carboxy-L-lysyl-D-alanyl-D-alanine + di-trans,poly-cis-Undecaprenyl phosphate <=> UMP + Undecaprenyl-diphospho-N-acetylmuramoyl-L-alanyl-D-glutamyl-meso-2,6-diaminopimeloyl-D-alanyl-D-alanine (R05630, EC 2.7.8.13). Catalysed by phospho-N-acetylmuramoyl-pentapeptide-transferase: AT302_05270.
  Undecaprenyl-diphospho-N-acetylmuramoyl-L-alanyl-D-glutamyl-meso-2,6-diaminopimeloyl-D-alanyl-D-alanine <=> Undecaprenyl-diphospho-N-acetylmuramoyl-(N-acetylglucosamine)-L-alanyl-D-glutamyl-meso-2,6-diaminopimeloyl-D-alanyl-D-alanine. Undecaprenyl-diphospho-N-acetylmuramoyl-L-alanyl-D-glutamyl-meso-2,6-diaminopimeloyl-D-alanyl-D-alanine + UDP-N-acetyl-alpha-D-glucosamine <=> Undecaprenyl-diphospho-N-acetylmuramoyl-(N-acetylglucosamine)-L-alanyl-D-glutamyl-meso-2,6-diaminopimeloyl-D-alanyl-D-alanine + UDP (R05032, EC 2.4.1.227). Catalysed by UDP-N-acetylglucosamine--N-acetylmuramyl-(pentapeptide) pyrophosphoryl-undecaprenol N-acetylglucosamine transferase: AT302_05255.
  alpha,alpha-Trehalose <=> D-Glucose. alpha,alpha-Trehalose + H2O <=> 2 D-Glucose (R00010, EC 3.2.1.28). Catalysed by alpha,alpha-trehalase: treF (AT302_15645).
  UDP-glucose <=> alpha,alpha'-Trehalose 6-phosphate. UDP-glucose + alpha-D-Glucose 6-phosphate <=> UDP + alpha,alpha'-Trehalose 6-phosphate (R02737, EC 2.4.1.15). Catalysed by trehalose 6-phosphate synthase: AT302_18465.
  alpha,alpha'-Trehalose 6-phosphate <=> alpha,alpha-Trehalose. alpha,alpha'-Trehalose 6-phosphate + H2O <=> alpha,alpha-Trehalose + Orthophosphate (R02778, EC 3.1.3.12). Catalysed by trehalose 6-phosphate phosphatase: AT302_18470.
  UDP-glucose <=> Cellulose. UDP-glucose + Cellulose <=> UDP + Cellulose (R02889, EC 2.4.1.12). Catalysed by cellulose synthase (UDP-forming): AT302_18735.
  Cellobiose <=> D-Glucose. Cellobiose + H2O <=> 2 D-Glucose (R00306, EC 3.2.1.21). Catalysed by beta-glucosidase: AT302_12200.
  Cellodextrin <=> Cellobiose. Cellodextrin + (n-2) H2O <=> (n-2) D-Glucose + Cellobiose (R02887, EC 3.2.1.21). Catalysed by beta-glucosidase: AT302_12200.
  beta-D-Glucoside <=> D-Glucose. beta-D-Glucoside + H2O <=> D-Glucose + ROH (R03527, EC 3.2.1.21). Catalysed by beta-glucosidase: AT302_12200.
  D-Glucuronolactone <=> D-Glucarate. D-Glucuronolactone + NAD+ + 2 H2O <=> D-Glucarate + NADH + H+ (R02957, EC 1.2.1.3). Catalysed by aldehyde dehydrogenase (NAD+): AT302_00475, AT302_01220, AT302_14985, AT302_21935.
  D-Glucarate <=> 5-Dehydro-4-deoxy-D-glucarate. D-Glucarate <=> 5-Dehydro-4-deoxy-D-glucarate + H2O (R02752, EC 4.2.1.40). Catalysed by glucarate dehydratase: AT302_03485, AT302_17070.
  5-Dehydro-4-deoxy-D-glucarate <=> 2,5-Dioxopentanoate. 5-Dehydro-4-deoxy-D-glucarate <=> 2,5-Dioxopentanoate + H2O + CO2 (R02279, EC 4.2.1.41). Catalysed by 5-dehydro-4-deoxyglucarate dehydratase: AT302_03390.
  2,5-Dioxopentanoate <=> 2-Oxoglutarate. 2,5-Dioxopentanoate + NAD+ + H2O <=> 2-Oxoglutarate + NADH + H+ (R11768, EC 1.2.1.-). Catalysed by alpha-ketoglutaric semialdehyde dehydrogenase: AT302_20050.
  D-Glucarate <=> 2-Dehydro-3-deoxy-D-glucarate. D-Glucarate <=> 2-Dehydro-3-deoxy-D-glucarate + H2O (R08056, EC 4.2.1.40). Catalysed by glucarate dehydratase: AT302_03485, AT302_17070.
  O-Succinyl-L-homoserine <=> L-Homocysteine. O-Succinyl-L-homoserine + Hydrogen sulfide <=> L-Homocysteine + Succinate (R01288, EC 2.5.1.-). Catalysed by O-succinylhomoserine sulfhydrylase: AT302_24325.
  Indole-3-acetaldehyde <=> Indole-3-acetate. Indole-3-acetaldehyde + NAD+ + H2O <=> Indole-3-acetate + NADH + H+ (R02678, EC 1.2.1.3). Catalysed by aldehyde dehydrogenase (NAD+): AT302_00475, AT302_01220, AT302_14985, AT302_21935.
  (Indol-3-yl)acetamide <=> Indole-3-acetate. (Indol-3-yl)acetamide + H2O <=> Indole-3-acetate + Ammonia (R03096, EC 3.5.1.4). Catalysed by amidase: AT302_14410, AT302_20035.
  Benzoyl-CoA <=> Benzoate. ATP + Benzoate + CoA <=> AMP + Diphosphate + Benzoyl-CoA (R01422, EC 6.2.1.25). Catalysed by benzoate-CoA ligase: AT302_14885.
  4-Hydroxybenzoyl-CoA <=> 4-Hydroxybenzoate. 4-Hydroxybenzoyl-CoA + H2O <=> 4-Hydroxybenzoate + CoA (R01301, EC 3.1.2.23). Catalysed by 4-hydroxybenzoyl-CoA thioesterase: AT302_15615, AT302_16705.
  Phenylacetyl-CoA <=> Phenylacetic acid. Phenylacetyl-CoA + H2O <=> Phenylacetic acid + CoA (R09840, EC 3.1.2.-). Catalysed by acyl-CoA thioesterase: AT302_05390.
  3-Oxoadipyl-CoA <=> 3-Oxoadipate. Succinyl-CoA + 3-Oxoadipate <=> Succinate + 3-Oxoadipyl-CoA (R02990, EC 2.8.3.6). Catalysed by 3-oxoadipate CoA-transferase, alpha subunit: AT302_12105; 3-oxoadipate CoA-transferase, beta subunit: AT302_12100.
  L-Formylkynurenine <=> Formylanthranilate. L-Formylkynurenine + H2O <=> Formylanthranilate + L-Alanine (R03936, EC 3.7.1.3). Catalysed by kynureninase: AT302_14215.
  Formylanthranilate <=> Anthranilate. Formylanthranilate + H2O <=> Formate + Anthranilate (R00988, EC 3.5.1.9). Catalysed by arylformamidase: AT302_15050, AT302_22165; arylformamidase: AT302_14220.
  Anthranilate <=> L-Kynurenine. L-Kynurenine + H2O <=> Anthranilate + L-Alanine (R00987, EC 3.7.1.3). Catalysed by kynureninase: AT302_14215.
  3-Hydroxyanthranilate <=> Cinnavalininate. 2 3-Hydroxyanthranilate + 4 Oxygen <=> Cinnavalininate + 2 Superoxide + 2 Hydrogen peroxide + 2 H+ (R02670, EC 1.11.1.6). Catalysed by catalase: AT302_09840, AT302_13120.
  Nicotinate D-ribonucleotide <=> Nicotinate. Nicotinate D-ribonucleotide + Diphosphate + ADP + Orthophosphate <=> Nicotinate + 5-Phospho-alpha-D-ribose 1-diphosphate + ATP + H2O + H+ (R01724, EC 6.3.4.21). Catalysed by nicotinate phosphoribosyltransferase: AT302_03805.
  Nicotinate <=> Nicotinamide. Nicotinamide + H2O <=> Nicotinate + Ammonia (R01268, EC 3.5.1.19). Catalysed by nicotinamidase/pyrazinamidase: AT302_18405.
  Nicotinate D-ribonucleotide <=> Nicotinate D-ribonucleoside. Nicotinate D-ribonucleotide + H2O <=> Nicotinate D-ribonucleoside + Orthophosphate (R03346, EC 3.1.3.5). Catalysed by 5'-nucleotidase: AT302_12600; 5'/3'-nucleotidase: AT302_24030.
  NAD+ <=> NADP+. ATP + NAD+ <=> ADP + NADP+ (R00104, EC 2.7.1.23). Catalysed by NAD+ kinase: AT302_03165.
  NAD+ <=> NADP+. NADPH + NAD+ + H+ <=> NADP+ + NADH + H+ (R13176, EC 7.1.1.1). Catalysed by proton-translocating NAD(P)+ transhydrogenase subunit alpha: AT302_12915, AT302_12920, AT302_26175, AT302_26180; proton-translocating NAD(P)+ transhydrogenase subunit beta: AT302_12910, AT302_26170.
  dGDP <=> dGTP. dGTP + Pyruvate <=> dGDP + Phosphoenolpyruvate (R01858, EC 2.7.1.40). Catalysed by pyruvate kinase: AT302_14010.
  dGDP <=> dGMP. ATP + dGMP <=> ADP + dGDP (R02090, EC 2.7.4.8). Catalysed by guanylate kinase: AT302_16820.
  dCDP <=> dCMP. ATP + dCMP <=> ADP + dCDP (R01665, EC 2.7.4.25). Catalysed by CMP/dCMP kinase: AT302_00785.
  (Alginate)n <=> Oligouronide with 4-deoxy-alpha-L-erythro-hex-4-enopyranuronosyl group (R03706, EC 4.2.2.3). Catalysed by poly(beta-D-mannuronate) lyase: AT302_19495.
  L-Alanine <=> Pyruvate. L-Alanine + NAD+ + H2O <=> Pyruvate + Ammonia + NADH + H+ (R00396, EC 1.4.1.1). Catalysed by alanine dehydrogenase: AT302_25365.
  L-Alanine <=> L-Aspartate. L-Aspartate <=> L-Alanine + CO2 (R00397, EC 4.1.1.12). Catalysed by aspartate 4-decarboxylase: AT302_26280.
  L-Alanine <=> D-Alanine (R00401, EC 5.1.1.1). Catalysed by alanine racemase: AT302_22405.
  Formate <=> CO2. Formate + NAD+ <=> H+ + CO2 + NADH (R00519, EC 1.17.1.9). Catalysed by formate dehydrogenase: AT302_12055; formate dehydrogenase major subunit: AT302_21805, AT302_26055, AT302_26060, AT302_26250; formate dehydrogenase iron-sulfur subunit: AT302_26050, AT302_26245; formate dehydrogenase subunit delta: AT302_26255; formate dehydrogenase subunit gamma: AT302_26045, AT302_26240.
  Formyl-CoA <=> Oxalyl-CoA. Oxalyl-CoA <=> Formyl-CoA + CO2 (R01908, EC 4.1.1.8). Catalysed by oxalyl-CoA decarboxylase: AT302_26215.
  Formyl-CoA + Oxalate <=> Oxalyl-CoA + Formate. Formyl-CoA + Oxalate <=> Formate + Oxalyl-CoA (R07290, EC 2.8.3.16). Catalysed by formyl-CoA transferase: AT302_26200, AT302_26210.
  4-Guanidinobutanamide <=> 4-Guanidinobutanoate. 4-Guanidinobutanamide + H2O <=> 4-Guanidinobutanoate + Ammonia (R03180, EC 3.5.1.4). Catalysed by amidase: AT302_14410, AT302_20035.
  L-Arginine <=> D-Arginine (R00567, EC 5.1.1.10). Catalysed by amino-acid racemase: AT302_00190.
  D-Arginine <=> 5-Guanidino-2-oxopentanoate. D-Arginine + H2O + Oxygen <=> 5-Guanidino-2-oxopentanoate + Ammonia + Hydrogen peroxide (R02923, EC 1.4.3.3). Catalysed by D-amino-acid oxidase: AT302_10840.
  D-Arginine <=> 5-Guanidino-2-oxopentanoate. D-Arginine + 2-Oxo acid <=> 5-Guanidino-2-oxopentanoate + D-Amino acid (R02924, EC 2.6.1.21). Catalysed by D-alanine transaminase: AT302_10490.
  L-Arginine <=> Octopine. Octopine + H2O + Acceptor <=> L-Arginine + Pyruvate + Reduced acceptor (R12707). Catalysed by octopine oxidase subunit A: AT302_26145; octopine oxidase subunit B: AT302_26155.
  Indole <=> L-Tryptophan. L-Serine + Indole <=> L-Tryptophan + H2O (R00674, EC 4.2.1.20). Catalysed by tryptophan synthase alpha chain: AT302_24355; tryptophan synthase beta chain: AT302_24365.
  Pyridoxal phosphate <=> Pyridoxamine phosphate. Pyridoxamine phosphate + H2O + Oxygen <=> Pyridoxal phosphate + Ammonia + Hydrogen peroxide (R00277, EC 1.4.3.5). Catalysed by pyridoxamine 5'-phosphate oxidase: AT302_14320.
  Pyridoxamine phosphate <=> Pyridoxamine. ATP + Pyridoxamine <=> ADP + Pyridoxamine phosphate (R02493, EC 2.7.1.35). Catalysed by pyridoxine kinase: AT302_23640.
  D-Glucono-1,5-lactone <=> beta-D-Glucose. beta-D-Glucose + NAD+ <=> D-Glucono-1,5-lactone + NADH + H+ (R01520, EC 1.1.1.47). Catalysed by glucose 1-dehydrogenase: AT302_15640.
  D-Glucono-1,5-lactone <=> beta-D-Glucose. beta-D-Glucose + NADP+ <=> D-Glucono-1,5-lactone + NADPH + H+ (R01521, EC 1.1.1.47). Catalysed by glucose 1-dehydrogenase: AT302_15640.
  D-Gluconic acid <=> 6-Phospho-D-gluconate. ATP + D-Gluconic acid <=> ADP + 6-Phospho-D-gluconate (R01737, EC 2.7.1.12). Catalysed by gluconokinase: AT302_12895.
  O-Phospho-L-serine <=> L-Cysteine. O-Phospho-L-serine + Hydrogen sulfide <=> L-Cysteine + Orthophosphate (R07274, EC 2.5.1.47). Catalysed by cysteine synthase: AT302_11460.
  Tryptamine <=> Indole-3-acetaldehyde. Tryptamine + H2O + Oxygen <=> Indole-3-acetaldehyde + Ammonia + Hydrogen peroxide (R02173, EC 1.4.3.4). Catalysed by monoamine oxidase: AT302_05880.
  Thymine <=> Thymidine. Thymidine + Orthophosphate <=> Thymine + 2-Deoxy-D-ribose 1-phosphate (R01570, EC 2.4.2.2, 2.4.2.4). Catalysed by thymidine phosphorylase: AT302_20350; purine/pyrimidine-nucleoside phosphorylase: AT302_02925.
  dTTP <=> dTMP. dTTP + H2O <=> dTMP + Diphosphate (R11323, EC 3.6.1.-). Catalysed by nucleoside triphosphate pyrophosphatase: AT302_02275.
  Thymidine <=> dTMP. dTMP + H2O <=> Thymidine + Orthophosphate (R01569, EC 3.1.3.5). Catalysed by 5'-nucleotidase: AT302_12600; 5'/3'-nucleotidase: AT302_24030.
  7,8-Diaminononanoate <=> 8-Amino-7-(carboxyamino)nonanoate. 7,8-Diaminononanoate + CO2 <=> 8-Amino-7-(carboxyamino)nonanoate (R12933, EC 6.3.3.3). Catalysed by dethiobiotin synthetase: AT302_10215.
  Pimeloyl-CoA <=> 6-Carboxyhex-2-enoyl-CoA. Pimeloyl-CoA + NAD+ <=> 6-Carboxyhex-2-enoyl-CoA + NADH + H+ (R05311, EC 1.3.1.62). Catalysed by pimeloyl-CoA dehydrogenase small subunit: AT302_27035.
  3-Hydroxypimeloyl-CoA <=> 3-Oxopimeloyl-CoA. 3-Hydroxypimeloyl-CoA + NAD+ <=> 3-Oxopimeloyl-CoA + NADH + H+ (R05305, EC 1.1.1.35). Catalysed by 3-hydroxyacyl-CoA dehydrogenase: AT302_12720, AT302_18400.
  3-Oxopimeloyl-CoA <=> Glutaryl-CoA. 3-Oxopimeloyl-CoA + CoA <=> Glutaryl-CoA + Acetyl-CoA (R05586, EC 2.3.1.16). Catalysed by acetyl-CoA acyltransferase: AT302_12725.
  Biotin <=> Biotinyl-5'-AMP. ATP + Biotin <=> Diphosphate + Biotinyl-5'-AMP (R01074, EC 6.3.4.15). Catalysed by BirA family transcriptional regulator, biotin operon repressor / biotin---[acetyl-CoA-carboxylase] ligase: AT302_10445.
  Biotinyl-5'-AMP <=> Holo-[carboxylase]. Biotinyl-5'-AMP + Apo-[carboxylase] <=> AMP + Holo-[carboxylase] (R05145, EC 6.3.4.15). Catalysed by BirA family transcriptional regulator, biotin operon repressor / biotin---[acetyl-CoA-carboxylase] ligase: AT302_10445.
  (S)-Allantoin <=> (R)(-)-Allantoin (R03925, EC 5.1.99.3). Catalysed by allantoin racemase: AT302_19125, AT302_19830.
  (S)-Ureidoglycine <=> (S)-Ureidoglycolate. (S)-Ureidoglycine + H2O <=> (S)-Ureidoglycolate + Ammonia (R05554, EC 3.5.3.26). Catalysed by (S)-ureidoglycine aminohydrolase: AT302_19165.
  (S)-Ureidoglycolate <=> Urea. (S)-Ureidoglycolate <=> Glyoxylate + Urea (R00776, EC 4.3.2.3). Catalysed by ureidoglycolate lyase: AT302_15625, AT302_22015.
  Urea <=> Urea-1-carboxylate. ATP + Urea + HCO3- <=> ADP + Orthophosphate + Urea-1-carboxylate (R00774, EC 6.3.4.6). Catalysed by urea/guanidine carboxylase: AT302_20925.
  Urea-1-carboxylate <=> CO2. Urea-1-carboxylate + H2O <=> 2 CO2 + 2 Ammonia (R00005, EC 3.5.1.54). Catalysed by allophanate hydrolase: AT302_20920.
  Urea <=> HCO3-. Urea + 2 H2O <=> HCO3- + 2 Ammonia (R13420, EC 3.5.1.5). Catalysed by urease subunit alpha: AT302_09470; urease subunit beta: AT302_09475; urease subunit gamma: AT302_09485.
  HCO3- <=> CO2. HCO3- + H+ <=> CO2 + H2O (R10092, EC 4.2.1.1). Catalysed by carbonic anhydrase: AT302_10260.
  S-Adenosyl-L-homocysteine <=> S-Inosyl-L-homocysteine. S-Adenosyl-L-homocysteine + H2O <=> S-Inosyl-L-homocysteine + Ammonia (R00193, EC 3.5.4.28). Catalysed by 5-methylthioadenosine/S-adenosylhomocysteine deaminase: AT302_19355.
  Tetrahydrobiopterin <=> 4a-Hydroxytetrahydrobiopterin. L-Phenylalanine + Tetrahydrobiopterin + Oxygen <=> L-Tyrosine + 4a-Hydroxytetrahydrobiopterin (R07211, EC 1.14.16.1). Catalysed by phenylalanine-4-hydroxylase: AT302_07970.
  4a-Hydroxytetrahydrobiopterin <=> Dihydrobiopterin. 4a-Hydroxytetrahydrobiopterin <=> Dihydrobiopterin + H2O (R04734, EC 4.2.1.96). Catalysed by 4a-hydroxytetrahydrobiopterin dehydratase: AT302_07975.
  Tetrahydrobiopterin <=> 7,8-Dihydrobiopterin. Tetrahydrobiopterin + NADP+ <=> 7,8-Dihydrobiopterin + NADPH + H+ (R11765, EC 1.5.1.3). Catalysed by dihydrofolate reductase: AT302_25235.
  L-Ornithine <=> L-Proline. L-Ornithine <=> L-Proline + Ammonia (R00671, EC 4.3.1.12). Catalysed by ornithine cyclodeaminase: AT302_25935.
  O-Acetyl-L-serine <=> S-Sulfo-L-cysteine. O-Acetyl-L-serine + Thiosulfate <=> S-Sulfo-L-cysteine + Acetate (R03132, EC 2.5.1.144). Catalysed by S-sulfo-L-cysteine synthase (O-acetyl-L-serine-dependent): AT302_00740.
  Naringenin <=> Naringenin 7-O-beta-D-glucoside. Naringenin 7-O-beta-D-glucoside + H2O <=> Naringenin + beta-D-Glucose (R13081, EC 3.2.1.21). Catalysed by beta-glucosidase: AT302_12200.
  Tyramine <=> 4-Hydroxyphenylacetaldehyde. Tyramine + H2O + Oxygen <=> 4-Hydroxyphenylacetaldehyde + Ammonia + Hydrogen peroxide (R02382, EC 1.4.3.4). Catalysed by monoamine oxidase: AT302_05880.
  (S)-4-Hydroxymandelonitrile <=> Dhurrin. Dhurrin + H2O <=> (S)-4-Hydroxymandelonitrile + beta-D-Glucose (R10035, EC 3.2.1.21). Catalysed by beta-glucosidase: AT302_12200.
  Reduced FMN <=> FMN. Reduced FMN + NADP+ <=> FMN + NADPH + H+ (R05706, EC 1.5.1.38). Catalysed by FMN reductase: AT302_24275.
  Reduced FMN <=> Prenylated FMNH2. Dimethylallyl phosphate + Reduced FMN <=> Prenylated FMNH2 + Orthophosphate (R11225, EC 2.5.1.129). Catalysed by flavin prenyltransferase: AT302_05600.
  2-Hydroxyhepta-2,4-dienedioate <=> 2,4-Dihydroxyhept-2-enedioate. 2-Hydroxyhepta-2,4-dienedioate + H2O <=> 2,4-Dihydroxyhept-2-enedioate (R06897, EC 4.2.1.-). Catalysed by 2-oxo-hept-3-ene-1,7-dioate hydratase: AT302_06610.
  2-Oxohept-3-enedioate <=> 2,4-Dihydroxyhept-2-enedioate. 2-Oxohept-3-enedioate + H2O <=> 2,4-Dihydroxyhept-2-enedioate (R04132, EC 4.2.1.-). Catalysed by 2-oxo-hept-3-ene-1,7-dioate hydratase: AT302_06610.
  S-(Hydroxymethyl)glutathione <=> S-Formylglutathione. S-(Hydroxymethyl)glutathione + NAD+ <=> S-Formylglutathione + NADH + H+ (R06983, EC 1.1.1.284). Catalysed by S-(hydroxymethyl)glutathione dehydrogenase / alcohol dehydrogenase: AT302_04050.
  S-Formylglutathione <=> Formate. S-Formylglutathione + H2O <=> Formate + Glutathione (R00527, EC 3.1.2.12). Catalysed by S-formylglutathione hydrolase: AT302_23645.
  D-Galacturonate <=> D-Galactaro-1,5-lactone. D-Galacturonate + NAD+ <=> D-Galactaro-1,5-lactone + NADH + H+ (R10841, EC 1.1.1.203). Catalysed by uronate dehydrogenase: AT302_06225.
  Molybdoenzyme molybdenum cofactor <=> Guanylyl molybdenum cofactor. Molybdoenzyme molybdenum cofactor + GTP <=> Guanylyl molybdenum cofactor + Diphosphate (R11581, EC 2.7.7.77). Catalysed by molybdenum cofactor guanylyltransferase: AT302_03765.
  Molybdoenzyme molybdenum cofactor <=> Cytidylyl molybdenum cofactor. Molybdoenzyme molybdenum cofactor + CTP <=> Cytidylyl molybdenum cofactor + Diphosphate (R11582, EC 2.7.7.76). Catalysed by molybdenum cofactor cytidylyltransferase: AT302_12610.
  Ureidoacrylate <=> Aminoacrylate. Ureidoacrylate + H2O <=> Aminoacrylate + Carbamate (R09980, EC 3.5.1.110). Catalysed by ureidoacrylate peracid hydrolase: AT302_15915.
  Dopamine <=> 3,4-Dihydroxyphenylacetaldehyde. Dopamine + H2O + Oxygen <=> 3,4-Dihydroxyphenylacetaldehyde + Ammonia + Hydrogen peroxide (R04300, EC 1.4.3.4). Catalysed by monoamine oxidase: AT302_05880.
  3-Methoxytyramine <=> 3-Methoxy-4-hydroxyphenylacetaldehyde. 3-Methoxytyramine + H2O + Oxygen <=> 3-Methoxy-4-hydroxyphenylacetaldehyde + Hydrogen peroxide + Ammonia (R04890, EC 1.4.3.4). Catalysed by monoamine oxidase: AT302_05880.
  5-Oxoproline <=> L-Glutamate. ATP + 5-Oxoproline + 2 H2O <=> ADP + Orthophosphate + L-Glutamate (R00251, EC 3.5.2.9). Catalysed by 5-oxoprolinase (ATP-hydrolysing): AT302_06945; 5-oxoprolinase (ATP-hydrolysing) subunit A: AT302_09605; 5-oxoprolinase (ATP-hydrolysing) subunit B: AT302_09615; 5-oxoprolinase (ATP-hydrolysing) subunit C: AT302_09610.
  Propanoate <=> Propanoyl-CoA. ATP + Propanoate + CoA <=> AMP + Diphosphate + Propanoyl-CoA (R00925, EC 6.2.1.1, 6.2.1.17). Catalysed by acetyl-CoA synthetase: AT302_13210, AT302_16795, AT302_17500, AT302_26415; propionyl-CoA synthetase: AT302_15545.
  myo-Inositol 4-phosphate <=> myo-Inositol. myo-Inositol 4-phosphate + H2O <=> myo-Inositol + Orthophosphate (R01186, EC 3.1.3.25). Catalysed by myo-inositol-1(or 4)-monophosphatase: AT302_02060, AT302_24245.
  Agmatine <=> N-Carbamoylputrescine. Agmatine + H2O <=> N-Carbamoylputrescine + Ammonia (R01416, EC 3.5.3.12). Catalysed by agmatine deiminase: AT302_16145.
  4-Aminobutyraldehyde <=> 4-Aminobutanoate. 4-Aminobutyraldehyde + NADP+ + H2O <=> 4-Aminobutanoate + NADPH + H+ (R01986, EC 1.2.1.3). Catalysed by aldehyde dehydrogenase (NAD+): AT302_00475, AT302_01220, AT302_14985, AT302_21935.
  4-Aminobutyraldehyde <=> 4-Aminobutanoate. 4-Aminobutyraldehyde + NAD+ + H2O <=> 4-Aminobutanoate + NADH + H+ (R02549, EC 1.2.1.3). Catalysed by aldehyde dehydrogenase (NAD+): AT302_00475, AT302_01220, AT302_14985, AT302_21935.
  5-Hydroxy-N-formylkynurenine <=> 5-Hydroxykynurenine. 5-Hydroxy-N-formylkynurenine + H2O <=> 5-Hydroxykynurenine + Formate (R04911, EC 3.5.1.9). Catalysed by arylformamidase: AT302_15050, AT302_22165; arylformamidase: AT302_14220.
  L-Noradrenaline <=> 3,4-Dihydroxymandelaldehyde. L-Noradrenaline + H2O + Oxygen <=> 3,4-Dihydroxymandelaldehyde + Ammonia + Hydrogen peroxide (R02532, EC 1.4.3.4). Catalysed by monoamine oxidase: AT302_05880.
  3,4-Dihydroxymandelaldehyde <=> L-Adrenaline. L-Adrenaline + H2O + Oxygen <=> 3,4-Dihydroxymandelaldehyde + Methylamine + Hydrogen peroxide (R02919, EC 1.4.3.4). Catalysed by monoamine oxidase: AT302_05880.
  L-Metanephrine <=> 3-Methoxy-4-hydroxyphenylglycolaldehyde. L-Metanephrine + H2O + Oxygen <=> 3-Methoxy-4-hydroxyphenylglycolaldehyde + Hydrogen peroxide + Methylamine (R04894, EC 1.4.3.4). Catalysed by monoamine oxidase: AT302_05880.
  3,4-Dihydroxymandelaldehyde <=> 3,4-Dihydroxyphenylethyleneglycol. 3,4-Dihydroxyphenylethyleneglycol + NAD+ <=> 3,4-Dihydroxymandelaldehyde + NADH + H+ (R04880, EC 1.1.1.1). Catalysed by S-(hydroxymethyl)glutathione dehydrogenase / alcohol dehydrogenase: AT302_04050; alcohol dehydrogenase: AT302_05870.
  L-Normetanephrine <=> 3-Methoxy-4-hydroxyphenylglycolaldehyde. L-Normetanephrine + H2O + Oxygen <=> 3-Methoxy-4-hydroxyphenylglycolaldehyde + Ammonia + Hydrogen peroxide (R04893, EC 1.4.3.4). Catalysed by monoamine oxidase: AT302_05880.
  Creatinine <=> N-Methylhydantoin. Creatinine + H2O <=> N-Methylhydantoin + Ammonia (R02922, EC 3.5.4.21). Catalysed by cytosine/creatinine deaminase: AT302_19145.
  N-Methylhydantoin <=> N-Carbamoylsarcosine. ATP + N-Methylhydantoin + 2 H2O <=> ADP + Orthophosphate + N-Carbamoylsarcosine (R03187, EC 3.5.2.14). Catalysed by N-methylhydantoinase A: AT302_15910; N-methylhydantoinase B: AT302_15905.
  L-Glutamate 5-semialdehyde <=> L-Glutamate. L-Glutamate 5-semialdehyde + NAD+ + H2O <=> L-Glutamate + NADH + H+ (R00245, EC 1.2.1.88). Catalysed by RHH-type transcriptional regulator, proline utilization regulon repressor / proline dehydrogenase / delta 1-pyrroline-5-carboxylate dehydrogenase: putA.
  Parapyruvate <=> Pyruvate. Parapyruvate <=> 2 Pyruvate (R00008, EC 4.1.3.17). Catalysed by 4-hydroxy-4-methyl-2-oxoglutarate aldolase: AT302_05910, AT302_05915, AT302_05920, AT302_09315.
  sn-Glycerol 3-phosphate <=> Glycerone phosphate. sn-Glycerol 3-phosphate + NAD+ <=> Glycerone phosphate + NADH + H+ (R00842, EC 1.1.1.94). Catalysed by glycerol-3-phosphate dehydrogenase (NAD(P)+): AT302_10785.
  sn-Glycerol 3-phosphate <=> Glycerone phosphate. sn-Glycerol 3-phosphate + NADP+ <=> Glycerone phosphate + NADPH + H+ (R00844, EC 1.1.1.94). Catalysed by glycerol-3-phosphate dehydrogenase (NAD(P)+): AT302_10785.
  sn-Glycerol 3-phosphate <=> Glycerol. ATP + Glycerol <=> ADP + sn-Glycerol 3-phosphate (R00847, EC 2.7.1.30). Catalysed by glycerol kinase: AT302_16395.
  sn-Glycerol 3-phosphate <=> Glycerone phosphate. sn-Glycerol 3-phosphate + FAD <=> Glycerone phosphate + FADH2 (R00848, EC 1.1.5.3). Catalysed by glycerol-3-phosphate dehydrogenase: AT302_16390.
  sn-Glycerol 3-phosphate <=> 1-Acyl-sn-glycerol 3-phosphate. Acyl phosphate + sn-Glycerol 3-phosphate <=> 1-Acyl-sn-glycerol 3-phosphate + Orthophosphate (R12241, EC 2.3.1.275). Catalysed by acyl phosphate:glycerol-3-phosphate acyltransferase: AT302_02945.
  1,2-Diacyl-sn-glycerol <=> Phosphatidate. ATP + 1,2-Diacyl-sn-glycerol <=> ADP + Phosphatidate (R02240, EC 2.7.1.107). Catalysed by diacylglycerol kinase (ATP): AT302_16950.
  cis-4-Hydroxy-D-proline <=> 1-Pyrroline-4-hydroxy-2-carboxylate. cis-4-Hydroxy-D-proline + Oxygen <=> 1-Pyrroline-4-hydroxy-2-carboxylate + Hydrogen peroxide (R04221, EC 1.4.3.3). Catalysed by D-amino-acid oxidase: AT302_10840.
  Phytic acid <=> Inositol 1,2,3,5,6-pentakisphosphate. Phytic acid + H2O <=> Inositol 1,2,3,5,6-pentakisphosphate + Orthophosphate (R03372, EC 3.1.3.26). Catalysed by 4-phytase / acid phosphatase: AT302_02035, AT302_12140.
  CDP-diacylglycerol <=> Phosphatidylglycerophosphate. CDP-diacylglycerol + sn-Glycerol 3-phosphate <=> CMP + Phosphatidylglycerophosphate (R01801, EC 2.7.8.5). Catalysed by CDP-diacylglycerol---glycerol-3-phosphate 3-phosphatidyltransferase: AT302_03590.
  Phosphatidylglycerophosphate <=> Phosphatidylglycerol. Phosphatidylglycerophosphate + H2O <=> Phosphatidylglycerol + Orthophosphate (R02029, EC 3.1.3.27). Catalysed by phosphatidylglycerophosphatase A: AT302_04950.
  Cardiolipin <=> Phosphatidylglycerol. 2 Phosphatidylglycerol <=> Cardiolipin + Glycerol (R07390, EC 2.7.8.-). Catalysed by cardiolipin synthase A/B: AT302_12705, AT302_22390.
  Cardiolipin <=> Phosphatidylglycerol. Phosphatidylglycerol + Phosphatidylethanolamine <=> Cardiolipin + Ethanolamine (R11062, EC 2.7.8.-). Catalysed by cardiolipin synthase C: AT302_06710.
  D-Glucose 6-phosphate <=> D-Glucose. ATP + D-Glucose <=> ADP + D-Glucose 6-phosphate (R00299, EC 2.7.1.2). Catalysed by glucokinase: AT302_01195.
  D-Glucose 6-phosphate <=> D-Fructose 6-phosphate (R00771, EC 5.3.1.9). Catalysed by glucose-6-phosphate isomerase: AT302_18315, AT302_27080.
  D-Ornithine <=> 5-Amino-2-oxopentanoic acid. D-Ornithine + H2O + Oxygen <=> 5-Amino-2-oxopentanoic acid + Ammonia + Hydrogen peroxide (R02457, EC 1.4.3.3). Catalysed by D-amino-acid oxidase: AT302_10840.
  D-Ornithine <=> 5-Amino-2-oxopentanoic acid. D-Ornithine + 2-Oxo acid <=> 5-Amino-2-oxopentanoic acid + D-Amino acid (R02459, EC 2.6.1.21). Catalysed by D-alanine transaminase: AT302_10490.
  Glutathione <=> Cys-Gly. Glutathione + H2O <=> Cys-Gly + L-Glutamate (R00494, EC 3.4.19.13). Catalysed by gamma-glutamyltranspeptidase / glutathione hydrolase: AT302_01680, AT302_01755.
  Cys-Gly <=> Glycine + L-Cysteine. Cys-Gly + H2O <=> L-Cysteine + Glycine (R00899, EC 3.4.11.1, 3.4.11.2). Catalysed by leucyl aminopeptidase: AT302_00925; aminopeptidase N: AT302_15195.
  Glutathione <=> (5-L-Glutamyl)-L-amino acid. Glutathione + L-Amino acid <=> Cys-Gly + (5-L-Glutamyl)-L-amino acid (R01262, EC 2.3.2.2). Catalysed by gamma-glutamyltranspeptidase / glutathione hydrolase: AT302_01680, AT302_01755.
  Glutathione <=> R-S-Glutathione. RX + Glutathione <=> Halide + R-S-Glutathione (R03522, EC 2.5.1.18). Catalysed by glutathione S-transferase: AT302_03030, AT302_08705, AT302_09635, AT302_09925, AT302_11535, AT302_12395, AT302_13060, AT302_17360, AT302_18950, AT302_24505.
  R-S-Glutathione <=> R-S-Cysteinylglycine. R-S-Glutathione + H2O <=> R-S-Cysteinylglycine + L-Glutamate (R03916, EC 2.3.2.2). Catalysed by gamma-glutamyltranspeptidase / glutathione hydrolase: AT302_01680, AT302_01755.

Name of this pathway: Metabolic pathways - Pandoraea norimbergensis
KEGG pathway pnr01100
